One subsystem of Gut microbiome atlas model msp_0036, a genome-scale metabolic model of Bacteroides eggerthii (metagenomic species pangenome msp_0036): 13 reactions.
The model file names no subsystems; reactions are grouped by the subsystem or pathway that their identifiers have in BiGG, VMH, KEGG or MetaCyc, so a group may be only a fragment of its pathway.

reaction | equation | compartment | EC | gene rule | PMID
Propinol adenylate:CoA ligase (AMP-forming) | CoA + Propionyladenylate → AMP + Propionyl-CoA | cytosol | 6.2.1.1, 6.2.1.17 | - | -
acetyl-CoA:phosphate acetyltransferase | Phosphate + H+ + Propionyl-CoA ⇌ CoA + Propionyl phosphate | cytosol | 2.3.1.8 | - | -
ATP:acetate phosphotransferase | ADP + Propionyl phosphate → ATP + H+ + Propionate | cytosol | 2.7.2.1, 2.7.2.15 | - | -
Propanoyl-CoA:(acceptor) 2,3-oxidoreductase | Propionyl-CoA + Electron-transferring flavoprotein ⇌ Acrylyl-CoA + Reduced electron-transferring flavoprotein | cytosol | 1.3.99.3 | - | -
1-Aminocyclopropane-1-carboxylate endolyase (deaminating) | H2O + 1-Aminocyclopropane-1-carboxylate → NH3 + 2-Oxobutyrate | cytosol | 3.5.99.7 | - | -
2-Hydroxybutyrate:NAD+ oxidoreductase | NADH + H+ + 2-Oxobutyrate → NAD + 2-Hydroxybutyrate | cytosol | 1.1.1.27 | - | -
Acetyl-CoA:formate C-acetyltransferase | CoA + 2-Oxobutyrate → Formate + Propionyl-CoA | cytosol | 2.3.1.54 | - | -
Glycerone-phosphate phospho-lyase | Glycerone-phosphate → Phosphate + H+ + 2-Oxopropanal | cytosol | 4.2.3.3 | - | -
Propanoate:CoA ligase (AMP-forming) | PPi + Propionyladenylate → ATP + H+ + Propionate | cytosol | 6.2.1.1, 6.2.1.17 | - | -
Acetoacetyl-CoA:acetate CoA-transferase | Acetate + Acetoacetyl-CoA ⇌ Acetyl-CoA + Acetoacetate | cytosol | 2.8.3.8 | - | -
Propane-1,2-diol:NAD+ oxidoreductase | NADH + H+ + L-Lactaldehyde → NAD + 1,2-Propanediol | cytosol | 1.1.1.77 | - | -
Propane-1,3-diol:NAD+ 1-oxidoreductase | NADH + H+ + Propanal → NAD + Optal | cytosol | 1.1.1.202 | - | -
2-Hydroxybutane-1,2,3-tricarboxylate hydro-lyase | 2-Methylcitrate ⇌ H2O + cis-2-Methylaconitate | cytosol | 4.2.1.79 | - | -

Subsystem: Propanoate metabolism